# Sphingolipid metabolism - Escherichia coli O157:H7 EDL933 (EHEC)
KEGG pathway ece00600
Organism: Escherichia coli O157:H7 EDL933 (EHEC) (Prokaryotes > Bacteria > Enterobacteria > Escherichia)
Derived from the reference map by orthology, which does not show that the pathway is active here.
Class: Metabolism > Lipid metabolism

## Reactions
Digalactosylceramide => Galactosylceramide. Digalactosylceramide + H2O <=> Galactosylceramide + D-Galactose (R04019, EC 3.2.1.22). Catalysed by alpha-galactosidase: melA (Z5721).
Sulfatide => Galactosylceramide. Sulfatide + H2O <=> Galactosylceramide + Sulfate (R04856, EC 3.1.6.1). Catalysed by arylsulfatase: aslA (Z5314).
Lactosylceramide => Glucosylceramide. Lactosylceramide + H2O <=> Glucosylceramide + D-Galactose (R03355, EC 3.2.1.23). Catalysed by beta-galactosidase: lacZ (Z0440).
alpha-D-Galactosyl-(1->4)-beta-D-galactosyl-(1->4)-beta-D-glucosyl-(1<->1)-ceramide => Lactosylceramide. alpha-D-Galactosyl-(1->4)-beta-D-galactosyl-(1->4)-beta-D-glucosyl-(1<->1)-ceramide + H2O <=> D-Galactose + Lactosylceramide (R03618, EC 3.2.1.22). Catalysed by alpha-galactosidase: melA.
